Prokaryote_Universal (emmamglass/reconstructor): L-valine degradation I
Organism: an organism or community that the file does not name
14 reactions.
The model file names no subsystems; reactions are grouped by the subsystem or pathway that their identifiers have in BiGG, VMH, KEGG or MetaCyc, so a group may be only a fragment of its pathway.

1. 3-Methyl-2-Oxobutanoate:Nad+ Oxidoreductase (Coa-Mehtylpropanoylating), EC 1.2.1.25
   NAD + CoA + 3-Methyl-2-oxobutanoate <-> NADH + CO2 + Isobutyryl-CoA  (cytosol)

2. Alpha-Ketoisovalerate Dehydrogenase, EC 1.2.1.25
   NAD + CoA + 3-Methyl-2-oxobutanoate <-> NADH + CO2 + Isobutyryl-CoA  (cytosol)

3. 3-Hydroxyisobutyryl-Coa Hydrolase, EC 3.1.2.4
   H2O + (S)-3-Hydroxy-2-methylpropionyl-CoA -> CoA + H+ + (2S)-3-hydroxy-2-methylpropanoate  (cytosol)

4. 3-Hydroxy-2-Methylpropanoate:Nad+ Oxidoreductase, EC 1.1.1.31
   NAD + (2S)-3-hydroxy-2-methylpropanoate <-> NADH + H+ + (2S)-2-methyl-3-oxopropanoate  (cytosol)

5. RXN-11213, EC 1.2.1.27
   H2O + NAD + CoA + (2S)-2-methyl-3-oxopropanoate <-> NADH + H+ + Propionyl-CoA + H2CO3  (cytosol)

6. 3-HYDROXYISOBUTYRATE-DEHYDROGENASE-RXN, EC 1.1.1.31
   NAD + (2S)-3-hydroxy-2-methylpropanoate <-> NADH + H+ + (2S)-2-methyl-3-oxopropanoate  (cytosol)

7. 3-HYDROXYISOBUTYRATE-DEHYDROGENASE-RXN, EC 1.1.1.31
   NAD + (2S)-3-hydroxy-2-methylpropanoate <-> NADH + H+ + (2S)-2-methyl-3-oxopropanoate  (cytosol)

8. Methylacrylyl-Coa Hydratase, EC 4.2.1.17
   (S)-3-Hydroxy-2-methylpropionyl-CoA <-> H2O + Methacrylyl-CoA  (cytosol)

9. Isobutyryl-Coa Dehydrogenase, EC 1.3.8.-
   FADH2 + Methacrylyl-CoA -> FAD + Isobutyryl-CoA  (cytosol)

10. Methylacrylyl-Coa Hydratase, EC 4.2.1.17
   (S)-3-Hydroxy-2-methylpropionyl-CoA <-> H2O + Methacrylyl-CoA  (cytosol)

11. Isobutyryl-Coa Dehydrogenase, EC 1.3.8.-
   FADH2 + Methacrylyl-CoA -> FAD + Isobutyryl-CoA  (cytosol)

12. Methylacrylyl-Coa Hydratase, EC 4.2.1.17
   (S)-3-Hydroxy-2-methylpropionyl-CoA <-> H2O + Methacrylyl-CoA  (cytosol)

13. 3-Hydroxyisobutyryl-Coa Hydrolase, EC 3.1.2.4
   H2O + (S)-3-Hydroxy-2-methylpropionyl-CoA -> CoA + H+ + (2S)-3-hydroxy-2-methylpropanoate  (cytosol)

14. 3-Hydroxyisobutyryl-Coa Hydrolase, EC 3.1.2.4
   H2O + (S)-3-Hydroxy-2-methylpropionyl-CoA -> CoA + H+ + (2S)-3-hydroxy-2-methylpropanoate  (cytosol)